One subsystem of AGORA2 Salmonella enterica subsp enterica serovar Newport str CVM N1543, a genome-scale metabolic model of Salmonella enterica subsp enterica serovar Newport str CVM N1543, version 2.01: 16 reactions and 21 genes.

1. ATP:2-deoxy-5-hydroxymethylcytidine-5-diphosphate phosphotransferase
   2-Deoxy-5-hydroxymethylcytidine-5-diphosphate + ATP ⇌ 2-Deoxy-5-hydroxymethylcytidine-5-triphosphate + ADP  (cytosol)
   Genes: WP_000963846.1

2. Cytosine Deaminase, EC 3.5.4.1
   cytosine + H2O + H+ → Ammonium + uracil  (cytosol)
   Genes: WP_001180680.1 or SEEN543_RS07465

3. Pyrimidine-Nucleoside Phosphorylase (Uracil), EC 2.4.2.2, 2.4.2.3
   phosphate + Uridine ⇌ alpha-D-Ribose 1-phosphate + uracil  (cytosol)
   Genes: SEEN543_RS04230 or WP_000045169.1

4. dCTP aminohydrolase (dUMP-forming)
   dCTP + 2 H2O → dUMP + Ammonium + Diphosphate  (cytosol)
   Genes: SEEN543_RS25040 or WP_000553538.1

5. 5-Nucleotidase (dUMP), EC 3.1.3.5, 3.1.3.89
   dUMP + H2O → Deoxyuridine + phosphate  (cytosol)
   Genes: (SEEN543_RS15830 or SEEN543_RS13330 or SEEN543_RS03330) or SEEN543_RS09895

6. Dihydropyrimidinase (5, 6-Dihydrouracil), EC 3.5.2.2
   5,6-dihydrouracil + H2O → N-carbamoyl-beta-alaninate + H+  (cytosol)
   Genes: SEEN543_RS00025 or SEEN543_RS01930

7. Dihydropyrimidinase (Dihydrothymine), EC 3.5.2.2
   5,6-dihydrothymine + H2O → 3-Ureidoisobutyrate + H+  (cytosol)
   Genes: SEEN543_RS00025 or SEEN543_RS01930

8. DUTP Diphosphatase, EC 3.6.1.-, 3.6.1.23, 3.6.1.9
   dUTP + H2O → dUMP + H+ + Diphosphate  (cytosol)
   Genes: (SEEN543_RS05420 or WP_000717792.1) or (WP_001281933.1 or WP_001531378.1 or SEEN543_RS08310)

9. 5-Methylcytosine aminohydrolase, EC 3.5.4.1
   5-Methylcytosine + H2O + H+ → Ammonium + Thymine  (cytosol)
   Genes: SEEN543_RS07465 or WP_001180680.1

10. Thymidine Phosphorylase, EC 2.4.2.2, 2.4.2.4
   phosphate + Thymidine ⇌ 2-Deoxy-D-ribose 1-phosphate + Thymine  (cytosol)
   Genes: WP_000477838.1 or SEEN543_RS12990

11. 5-Nucleotidase (UMP), EC 3.1.3.5
   H2O + UMP → phosphate + Uridine  (cytosol)
   Genes: SEEN543_RS13330 or SEEN543_RS15830 or SEEN543_RS03330

12. 5-Nucleotidase (dCMP), EC 3.1.3.5, 3.1.3.89
   dCMP + H2O → Deoxycytidine + phosphate  (cytosol)
   Genes: SEEN543_RS13330 or SEEN543_RS15830 or SEEN543_RS03330

13. Deoxycytidine Deaminase, EC 3.5.4.5
   Deoxycytidine + H2O + H+ → Deoxyuridine + Ammonium  (cytosol)
   Genes: (SEEN543_RS25040 or WP_000553538.1) or SEEN543_RS16070

14. 5-Nucleotidase (CMP), EC 3.1.3.5, 3.1.3.91
   CMP + H2O → Cytidine + phosphate  (cytosol)
   Genes: SEEN543_RS15830 or SEEN543_RS13330 or SEEN543_RS03330

15. Cytidine Deaminase, EC 3.5.4.5
   Cytidine + H2O + H+ → Ammonium + Uridine  (cytosol)
   Genes: (SEEN543_RS25040 or WP_000553538.1) or SEEN543_RS16070

16. 5-Nucleotidase (dTMP), EC 3.1.3.35, 3.1.3.5, 3.1.3.89
   dTMP + H2O → phosphate + Thymidine  (cytosol)
   Genes: SEEN543_RS15830 or SEEN543_RS13330 or SEEN543_RS03330

Subsystem: Pyrimidine catabolism